A KEGG organism pathway
Organism: Alteromonas sp. D210916BOD_24 (Prokaryotes > Bacteria > other Gammaproteobacteria > Alteromonas)
Derived from the reference map by orthology, which does not show that the pathway is active here.
Only part of this genome's gene assignments is listed here.

[Reactions]
sn-Glycerol 3-phosphate => 1-Acyl-sn-glycerol 3-phosphate. sn-Glycerol 3-phosphate + Acyl-CoA <=> 1-Acyl-sn-glycerol 3-phosphate + CoA (R00851, EC 2.3.1.15). Catalysed by glycerol-3-phosphate O-acyltransferase: plsB (D210916_31890).
Glycerol => sn-Glycerol 3-phosphate. ATP + Glycerol <=> ADP + sn-Glycerol 3-phosphate (R00847, EC 2.7.1.30). Catalysed by glycerol kinase: glpK (D210916_34840).
1,2-Diacyl-sn-glycerol => Phosphatidate. ATP + 1,2-Diacyl-sn-glycerol <=> ADP + Phosphatidate (R02240, EC 2.7.1.107). Catalysed by diacylglycerol kinase (ATP): D210916_15300.
Acyl-[acyl-carrier protein] => Acyl phosphate. Acyl-[acyl-carrier protein] + Orthophosphate <=> Acyl phosphate + Acyl-carrier protein (R12240, EC 2.3.1.274). Catalysed by phosphate acyltransferase: plsX (D210916_17180).

The pathway described above: Glycerolipid metabolism - Alteromonas sp. D210916BOD_24
KEGG pathway altd00561
Class: Metabolism > Lipid metabolism
